# Cardiolipin Biosynthesis CL(18:2(9Z,12Z)/18:0/18:4(6Z,9Z,12Z,15Z)/18:1(9Z)) (SMP0657182)

Organism: Rattus norvegicus
Category: Metabolite Pathway / Metabolic
Propagated by homology from SMP0217281

## Summary
Cardiolipin (CL) is an important component of the inner mitochondrial membrane where it constitutes about 20% of the total lipid composition. It is essential for the optimal function of numerous enzymes that are involved in mitochondrial energy metabolism (Wikipedia). Cardiolipin biosynthesis occurs mainly in the mitochondria, but there also exists an alternative synthesis route for CDP-diacylglycerol that takes place in the endoplasmic reticulum. This second route may supplement this pathway. All membrane-localized enzymes are coloured dark green in the image. First, dihydroxyacetone phosphate (or glycerone phosphate) from glycolysis is used by the cytosolic enzyme glycerol-3-phosphate dehydrogenase [NAD(+)] to synthesize sn-glycerol 3-phosphate. Second, the mitochondrial outer membrane enzyme glycerol-3-phosphate acyltransferase esterifies an acyl-group to the sn-1 position of sn-glycerol 3-phosphate to form 1-acyl-sn-glycerol 3-phosphate (lysophosphatidic acid or LPA). Third, the enzyme 1-acyl-sn-glycerol-3-phosphate acyltransferase converts LPA into phosphatidic acid (PA or 1,2-diacyl-sn-glycerol 3-phosphate) by esterifying an acyl-group to the sn-2 position of the glycerol backbone. PA is then transferred to the inner mitochondrial membrane to continue cardiolipin synthesis. Fourth, magnesium-dependent phosphatidate cytidylyltransferase catalyzes the conversion of PA into CDP-diacylglycerol. Fifth, CDP-diacylglycerol--glycerol-3-phosphate 3-phosphatidyltransferase synthesizes phosphatidylglycerophosphate (PGP). Sixth, phosphatidylglycerophosphatase and protein-tyrosine phosphatase dephosphorylates PGP to form phosphatidylglycerol (PG). Last, cardiolipin synthase catalyzes the synthesis of cardiolipin by transferring a phosphatidyl group from a second CDP-diacylglycerol to PG. It requires a divalent metal cation cofactor.

## References
PMID 15057822, PMID 22673903, PMID 15489334, PMID 15632090